Recon1_RPMI1640_FVA (opencobra/cobratoolbox): Transport, Extracellular (part 1 of 2)
Organism: Homo sapiens
343 reactions and 189 genes.

1. N1-Methylnicotinamide transport (1MNCAMti)
   1 Methylnicotinamide C7H9N2O [cytosol] + ATP C10H12N5O13P3 [cytosol] + H2O [cytosol] => 1 Methylnicotinamide C7H9N2O [extracellular space] + ADP C10H12N5O10P2 [cytosol] + H+ [cytosol] + Phosphate [cytosol]

2. 24,25DHVITD3t
   24R,25-Dihydroxyvitamin D3 [cytosol] => 24R,25-Dihydroxyvitamin D3 [extracellular space]

3. 2 hydroxybutyrate cotransport with proton (2HBt2)
   2 Hydroxybutyrate C4H7O3 [cytosol] + H+ [cytosol] => 2 Hydroxybutyrate C4H7O3 [extracellular space] + H+ [extracellular space]
   Genes: (SLC16A1) or (SLC16A3) or (SLC16A7)

4. 2-methylcitrate transport via diffusion (2MCITt)
   2-Methylcitrate [cytosol] => 2-Methylcitrate [extracellular space]

5. 3,4-Dihydroxyphenylethyleneglycol transport (diffusion) (34DHOXPEGt)
   3,4-Dihydroxyphenylethyleneglycol [cytosol] => 3,4-Dihydroxyphenylethyleneglycol [extracellular space]

6. 3,4-Dihydroxy-L-phenylalanine transport (34DHPHEt)
   3,4-Dihydroxy-L-phenylalanine [cytosol] => 3,4-Dihydroxy-L-phenylalanine [extracellular space]
   Genes: SLC16A10

7. 3-amino-isobutyrate transport (3AIBt)
   L-3-Amino-isobutanoate [cytosol] => L-3-Amino-isobutanoate [extracellular space]

8. 3MLDA extracellular transport via diffusion (3MLDAt)
   3-Methylimidazoleacetic acid [cytosol] => 3-Methylimidazoleacetic acid [extracellular space]

9. 4-Pyridoxal secretion (4PYRDX)
   4-Pyridoxate [cytosol] + ATP C10H12N5O13P3 [cytosol] + H2O [cytosol] => 4-Pyridoxate [extracellular space] + ADP C10H12N5O10P2 [cytosol] + H+ [cytosol] + Phosphate [cytosol]

10. 5-hydroxy-L-tryptophan secretion via secretory vesicle (ATP driven) (5HTRPVESSEC)
   3 5-Hydroxy-L-tryptophan [cytosol] + 2 ATP C10H12N5O13P3 [cytosol] + 2 H2O [cytosol] => 3 5-Hydroxy-L-tryptophan [extracellular space] + 2 ADP C10H12N5O10P2 [cytosol] + 2 H+ [cytosol] + 2 Phosphate [cytosol]
   Genes: (SLC18A1) or (SLC18A2)

11. 5-Methyltetrahydrofolate transport via receptor binding and protolysis (5MTHFt)
   5-Methyltetrahydrofolate [extracellular space] <=> 5-Methyltetrahydrofolate [cytosol]
   Genes: (FOLR1) or (FOLR3) or (FOLR1) or (2351.1) or (FOLR1) or (FOLR1) or (FOLR1) or (FOLR1)

12. 5-methyltetrahydrofolate transport via anion exchange (5MTHFt2)
   5-Methyltetrahydrofolate [extracellular space] + Hydroxide ion HO [cytosol] <=> 5-Methyltetrahydrofolate [cytosol] + Hydroxide ion HO [extracellular space]
   Genes: (SLC19A1) or (SLC19A1)

13. Tetrahydrofolate transport via anion exchange (THFt2)
   Hydroxide ion HO [extracellular space] + 5,6,7,8-Tetrahydrofolate [cytosol] => Hydroxide ion HO [cytosol] + 5,6,7,8-Tetrahydrofolate [extracellular space]
   Genes: (SLC19A1) or (SLC19A1)

14. Chloride transport via hydroxide countertransport (2:1) (CLOHtex2)
   2 Chloride [extracellular space] + Hydroxide ion HO [cytosol] => 2 Chloride [cytosol] + Hydroxide ion HO [extracellular space]
   Genes: (SLC26A6) or (SLC26A6) or (SLC26A6)

15. GLYt7(211)r
   Chloride [extracellular space] + Glycine [extracellular space] + 2 Sodium [extracellular space] <=> Chloride [cytosol] + Glycine [cytosol] + 2 Sodium [cytosol]
   Genes: (SLC6A9) or (SLC6A9)

16. GLYt7(311)r
   Chloride [extracellular space] + Glycine [extracellular space] + 3 Sodium [extracellular space] <=> Chloride [cytosol] + Glycine [cytosol] + 3 Sodium [cytosol]
   Genes: SLC6A5

17. Bicarbonate transport (Cl-/HCO3- exchange) (HCO3_CLt)
   Chloride [cytosol] + Bicarbonate [extracellular space] <=> Chloride [extracellular space] + Bicarbonate [cytosol]
   Genes: (SLC4A2) or (SLC4A9) or (SLC4A1) or (SLC4A3) or (SLC4A3)

18. Chloride transport via formate countertransport (CLFORtex)
   Chloride [extracellular space] + 2 Formate [cytosol] => Chloride [cytosol] + 2 Formate [extracellular space]
   Genes: SLC26A4

19. K+-Cl- cotransporter (NH4+) (KCC2t)
   Chloride [extracellular space] + Ammonium [extracellular space] <=> Chloride [cytosol] + Ammonium [cytosol]
   Genes: (SLC12A4) or (SLC12A7) or (SLC12A6)

20. K+-Cl- cotransport (KCCt)
   Chloride [extracellular space] + Potassium [extracellular space] <=> Chloride [cytosol] + Potassium [cytosol]
   Genes: (SLC12A7) or (SLC12A5) or (SLC12A6) or (SLC12A4)

21. Bicarbonate transport (HCl/NaHCO3 exchange) (NAHCO3_HCLt)
   Chloride [cytosol] + H+ [cytosol] + Bicarbonate [extracellular space] + Sodium [extracellular space] <=> Chloride [extracellular space] + H+ [extracellular space] + Bicarbonate [cytosol] + Sodium [cytosol]
   Genes: (SLC4A8) or (SLC4A10)

22. Chloride transport via formate countertransport (2:1) (CLFORtex2)
   2 Chloride [extracellular space] + Formate [cytosol] => 2 Chloride [cytosol] + Formate [extracellular space]
   Genes: (SLC26A6) or (SLC26A6) or (SLC26A6)

23. Na+-K+-Cl- cotransport (NH4+) (NKCC2t)
   2 Chloride [extracellular space] + Sodium [extracellular space] + Ammonium [extracellular space] <=> 2 Chloride [cytosol] + Sodium [cytosol] + Ammonium [cytosol]
   Genes: (SLC12A1) or (SLC12A2)

24. Na+-K+-Cl- cotransport (NKCCt)
   2 Chloride [extracellular space] + Potassium [extracellular space] + Sodium [extracellular space] <=> 2 Chloride [cytosol] + Potassium [cytosol] + Sodium [cytosol]
   Genes: (SLC12A1) or (SLC12A2)

25. Sulfate transport via chloride countertransport (2:1) (SO4CLtex2)
   Chloride [cytosol] + 2 Sulfate [extracellular space] => Chloride [extracellular space] + 2 Sulfate [cytosol]
   Genes: (SLC26A6) or (SLC26A6) or (SLC26A6)

26. Chloride transport via bicarbonate countertransport (2:1) (CLHCO3tex2)
   2 Chloride [extracellular space] + Bicarbonate [cytosol] => 2 Chloride [cytosol] + Bicarbonate [extracellular space]
   Genes: (SLC26A6) or (SLC26A6) or (SLC26A6)

27. Bicarbonate transport (Na/HCO3 1:2 cotransport) (2HCO3_NAt)
   2 Bicarbonate [extracellular space] + Sodium [extracellular space] <=> 2 Bicarbonate [cytosol] + Sodium [cytosol]
   Genes: (SLC4A5) or (SLC4A4) or (SLC4A5) or (SLC4A5) or (SLC4A5)

28. Bicarbonate transport (Na/HCO3 1:3 cotransport) (3HCO3_NAt)
   3 Bicarbonate [extracellular space] + Sodium [extracellular space] <=> 3 Bicarbonate [cytosol] + Sodium [cytosol]
   Genes: (SLC4A5) or (SLC4A4) or (SLC4A5) or (SLC4A5) or (SLC4A5)

29. Bilirubin beta-diglucuronide transport via bicarbonate countertransport (BILDGLCURt)
   Bilirubin beta-diglucuronide [extracellular space] + Bicarbonate [cytosol] <=> Bilirubin beta-diglucuronide [cytosol] + Bicarbonate [extracellular space]
   Genes: SLCO1B1

30. Bilirubin beta-diglucuronide transport MDR (BILDGLCURte)
   ATP C10H12N5O13P3 [cytosol] + Bilirubin beta-diglucuronide [cytosol] + H2O [cytosol] <=> ADP C10H12N5O10P2 [cytosol] + Bilirubin beta-diglucuronide [extracellular space] + H+ [cytosol] + Phosphate [cytosol]
   Genes: ABCC1

31. Bilirubin monoglucuronide transport via bicarbonate countertransport (BILGLCURt)
   Bilirubin monoglucuronide [extracellular space] + Bicarbonate [cytosol] <=> Bilirubin monoglucuronide [cytosol] + Bicarbonate [extracellular space]
   Genes: (SLCO1B1) or (SLCO1B3)

32. Bilirubin monoglucuronide transport MDR (BILGLCURte)
   ATP C10H12N5O13P3 [cytosol] + Bilirubin monoglucuronide [cytosol] + H2O [cytosol] <=> ADP C10H12N5O10P2 [cytosol] + Bilirubin monoglucuronide [extracellular space] + H+ [cytosol] + Phosphate [cytosol]
   Genes: ABCC1

33. Bilirubin transport via bicarbonate countertransport (BILIRUBt2)
   Bilirubin cytosol [cytosol] + Bicarbonate [extracellular space] => Bilirubin cytosol [extracellular space] + Bicarbonate [cytosol]
   Genes: SLCO1B1

34. Cholate transport via bicarbonate countertransport (CHOLATEt)
   Cholate c [extracellular space] + Bicarbonate [cytosol] <=> Cholate c [cytosol] + Bicarbonate [extracellular space]
   Genes: (SLCO1A2) or (SLCO1B1)

35. ABC bile acid transporter (CHOLATEt3)
   ATP C10H12N5O13P3 [cytosol] + Cholate c [cytosol] + H2O [cytosol] => ADP C10H12N5O10P2 [cytosol] + Cholate c [extracellular space] + H+ [cytosol] + Phosphate [cytosol]
   Genes: (ABCC3) or (ABCB11) or (ABCC3) or (ABCC3)

36. Cholate transport via sodium cotransport (CHOLATEt2)
   Cholate c [extracellular space] + 2 Sodium [extracellular space] => Cholate c [cytosol] + 2 Sodium [cytosol]
   Genes: (SLC10A1) or (SLC10A2)

37. Estrone 3-sulfate transport via bicarbonate countertransport (ESTRONESt)
   Estrone 3-sulfate [cytosol] + Bicarbonate [extracellular space] => Estrone 3-sulfate [extracellular space] + Bicarbonate [cytosol]
   Genes: (SLCO2B1) or (SLCO1C1) or (SLCO1B1) or (SLCO1A2) or (SLCO3A1) or (SLCO4A1) or (SLCO1B3)

38. Estrone-3-sulfate transport via sodium cotransport (ESTRONESt2)
   Estrone 3-sulfate [extracellular space] + 2 Sodium [extracellular space] => Estrone 3-sulfate [cytosol] + 2 Sodium [cytosol]
   Genes: SLC10A1

39. Chloride transport via bicarbonate countertransport (CLHCOtex)
   Chloride [extracellular space] + 2 Bicarbonate [cytosol] => Chloride [cytosol] + 2 Bicarbonate [extracellular space]
   Genes: (SLC26A8) or (SLC26A4) or (SLC26A8) or (SLC26A9) or (SLC26A3) or (SLC26A9) or (SLC26A2) or (SLC26A7) or (SLC26A7)

40. Glycocholate transport via bicarbonate countertransport (GCHOLAt)
   Glycocholate [extracellular space] + Bicarbonate [cytosol] <=> Glycocholate [cytosol] + Bicarbonate [extracellular space]
   Genes: (SLCO1A2) or (SLCO1B3) or (SLCO1B1)

41. ABC bile acid transporter (GCHOLAt3)
   ATP C10H12N5O13P3 [cytosol] + Glycocholate [cytosol] + H2O [cytosol] => ADP C10H12N5O10P2 [cytosol] + Glycocholate [extracellular space] + H+ [cytosol] + Phosphate [cytosol]
   Genes: (ABCC3) or (ABCB11) or (ABCC3) or (ABCC3)

42. Glycocholate transport via sodium cotransport (GCHOLAt2)
   Glycocholate [extracellular space] + 2 Sodium [extracellular space] => Glycocholate [cytosol] + 2 Sodium [cytosol]
   Genes: (SLC10A1) or (SLC10A2)

43. Bile acid intracellular transport (GCHOLAte)
   Glycocholate [extracellular space] <=> Glycocholate [cytosol]

44. Bicarbonate transport (Na/HCO3 cotransport) (HCO3_NAt)
   Bicarbonate [extracellular space] + Sodium [extracellular space] <=> Bicarbonate [cytosol] + Sodium [cytosol]
   Genes: SLC4A7

45. Estradiol glucuronide transport via bicarbonate countertransport (ESTRADIOLGLCt)
   17beta-estradiol 3-glucosiduronic acid [extracellular space] + Bicarbonate [cytosol] => 17beta-estradiol 3-glucosiduronic acid [cytosol] + Bicarbonate [extracellular space]
   Genes: (SLCO1B3) or (SLCO1B1) or (SLCO1A2) or (SLCO4A1) or (SLCO1C1)

46. 17-beta-D-glucuronide transport (ATP-dependent) (ESTRADIOLGLCt2)
   ATP C10H12N5O13P3 [cytosol] + 17beta-estradiol 3-glucosiduronic acid [cytosol] + H2O [cytosol] => ADP C10H12N5O10P2 [cytosol] + 17beta-estradiol 3-glucosiduronic acid [extracellular space] + H+ [cytosol] + Phosphate [cytosol]
   Genes: ABCC4

47. Prostaglandin transport via bicarbonate countertransport (PROSTGE2t)
   Bicarbonate [cytosol] + Prostaglandin E2 [extracellular space] <=> Bicarbonate [extracellular space] + Prostaglandin E2 [cytosol]
   Genes: (SLCO4A1) or (SLCO2A1) or (SLCO3A1) or (SLCO1A2)

48. Taurocholate transport via bicarbonate countertransport (TCHOLAt)
   Bicarbonate [cytosol] + Taurocholic acid C26H45NO7S [extracellular space] <=> Bicarbonate [extracellular space] + Taurocholic acid C26H45NO7S [cytosol]
   Genes: (SLCO4A1) or (SLCO1A2) or (SLCO1B3) or (SLCO1B1)

49. T4 transport via bicarbonate countertransport (THYOXt)
   Bicarbonate [cytosol] + thyox-L [extracellular space] <=> Bicarbonate [extracellular space] + thyox-L [cytosol]
   Genes: (SLCO1B1) or (SLCO1A2) or (SLCO1C1) or (SLCO4A1)

50. T3 transport via bicarbonate countertransport (TRIODTHYt)
   Bicarbonate [cytosol] + Triiodothyronine [extracellular space] <=> Bicarbonate [extracellular space] + Triiodothyronine [cytosol]
   Genes: (SLCO1B3) or (SLCO1B1) or (SLCO1A2) or (SLCO4A1) or (SLCO1C1)

51. T3 transport via facilitated diffusion (TRIODTHYt2)
   Triiodothyronine [extracellular space] <=> Triiodothyronine [cytosol]
   Genes: SLC16A2

52. T4 transport via facilitated diffusion (THYOXt2)
   thyox-L [extracellular space] <=> thyox-L [cytosol]
   Genes: SLC16A2

53. ABC bile acid transporter (TCHOLAt3)
   ATP C10H12N5O13P3 [cytosol] + H2O [cytosol] + Taurocholic acid C26H45NO7S [cytosol] => ADP C10H12N5O10P2 [cytosol] + H+ [cytosol] + Phosphate [cytosol] + Taurocholic acid C26H45NO7S [extracellular space]
   Genes: (ABCC3) or (ABCB11) or (ABCC3) or (ABCC3)

54. Taurocholate transport via sodium cotransport (TCHOLAt2)
   2 Sodium [extracellular space] + Taurocholic acid C26H45NO7S [extracellular space] => 2 Sodium [cytosol] + Taurocholic acid C26H45NO7S [cytosol]
   Genes: (SLC10A1) or (SLC10A2)

55. Bile acid intracellular transport (TCHOLAte)
   Taurocholic acid C26H45NO7S [extracellular space] <=> Taurocholic acid C26H45NO7S [cytosol]

56. Prostaglandin uniport (PROSTGE2t2)
   Prostaglandin E2 [extracellular space] <=> Prostaglandin E2 [cytosol]
   Genes: (SLC22A2) or (SLC22A2) or (SLC22A1)

57. Prostaglandine E2 transport (ATP-dependent) (PROSTGE2t3)
   ATP C10H12N5O13P3 [cytosol] + H2O [cytosol] + Prostaglandin E2 [cytosol] => ADP C10H12N5O10P2 [cytosol] + H+ [cytosol] + Phosphate [cytosol] + Prostaglandin E2 [extracellular space]
   Genes: ABCC4

58. Oxalate transport via bicarbonate countertransport (OXAHCOtex)
   2 Bicarbonate [cytosol] + Oxalate [extracellular space] => 2 Bicarbonate [extracellular space] + Oxalate [cytosol]
   Genes: (SLC26A2) or (SLC26A1) or (SLC26A1) or (SLC26A1) or (SLC26A3)

59. Chloride transport via oxalate countertransport (2:1) (CLOXAtex2)
   2 Chloride [extracellular space] + Oxalate [cytosol] => 2 Chloride [cytosol] + Oxalate [extracellular space]
   Genes: (SLC26A6) or (SLC26A6) or (SLC26A6)

60. Sulfate transport via oxalate countertransport (2:1) (SO4OXAtex2)
   Oxalate [cytosol] + 2 Sulfate [extracellular space] => Oxalate [extracellular space] + 2 Sulfate [cytosol]
   Genes: (SLC26A6) or (SLC26A6) or (SLC26A6)

61. Sulfate transport via sodium symport (SO4t4_2)
   2 Sodium [extracellular space] + Sulfate [extracellular space] <=> 2 Sodium [cytosol] + Sulfate [cytosol]
   Genes: SLC13A4

62. Sulfate transport via sodium symport (SO4t4_3)
   3 Sodium [extracellular space] + Sulfate [extracellular space] <=> 3 Sodium [cytosol] + Sulfate [cytosol]
   Genes: SLC13A1

63. Prostaglandin transport via bicarbonate countertransport (PROSTGE1t)
   Bicarbonate [cytosol] + Prostaglandin E1 [extracellular space] => Bicarbonate [extracellular space] + Prostaglandin E1 [cytosol]
   Genes: SLCO2A1

64. Prostaglandine E1 transport (ATP-dependent) (PROSTGE1t3)
   ATP C10H12N5O13P3 [cytosol] + H2O [cytosol] + Prostaglandin E1 [cytosol] => ADP C10H12N5O10P2 [cytosol] + H+ [cytosol] + Phosphate [cytosol] + Prostaglandin E1 [extracellular space]
   Genes: ABCC4

65. Sulfate transport via bicarbonate countertransport (SO4HCOtex)
   2 Bicarbonate [cytosol] + Sulfate [extracellular space] => 2 Bicarbonate [extracellular space] + Sulfate [cytosol]
   Genes: (SLC26A7) or (SLC26A9) or (SLC26A2) or (SLC26A7) or (SLC26A8) or (SLC26A11) or (SLC26A1) or (SLC26A8) or (SLC26A1) or (SLC26A1) or (SLC26A9) or (SLC26A3)

66. Chloride transport via iodide countertransport (CLI2tex)
   Chloride [extracellular space] + 2 I c [cytosol] => Chloride [cytosol] + 2 I c [extracellular space]
   Genes: SLC26A4

67. Iodide uniport (It)
   I c [extracellular space] <=> I c [cytosol]
   Genes: SLC5A8

68. Na+ / iodide cotransport (NAIt)
   I c [extracellular space] + 2 Sodium [extracellular space] <=> I c [cytosol] + 2 Sodium [cytosol]
   Genes: SLC5A5

69. Na+-Cl- cotransport (NCCt)
   Chloride [extracellular space] + Sodium [extracellular space] => Chloride [cytosol] + Sodium [cytosol]
   Genes: SLC12A3

70. L-aspartate transport via Na, H symport and K antiport (ASPt6)
   asp-L [extracellular space] + H+ [extracellular space] + Potassium [cytosol] + 3 Sodium [extracellular space] => asp-L [cytosol] + H+ [cytosol] + Potassium [extracellular space] + 3 Sodium [cytosol]
   Genes: (SLC1A6) or (SLC1A1) or (SLC1A3) or (SLC1A2) or (SLC1A7)

71. H+/K+ gastric/non-gastric P-ATPase and ABC ATPase (HKt), EC 3.6.3.10, 3.6.3.12
   ATP C10H12N5O13P3 [cytosol] + H2O [cytosol] + Potassium [extracellular space] => ADP C10H12N5O10P2 [cytosol] + H+ [extracellular space] + Potassium [cytosol] + Phosphate [cytosol]
   Genes: ATP4A and ATP4B

72. Glutamate transport via Na, H symport and K antiport (GLUt6)
   glu-L [extracellular space] + H+ [extracellular space] + Potassium [cytosol] + 3 Sodium [extracellular space] => glu-L [cytosol] + H+ [cytosol] + Potassium [extracellular space] + 3 Sodium [cytosol]
   Genes: (SLC1A6) or (SLC1A1) or (SLC1A3) or (SLC1A2) or (SLC1A7)

73. L-cystine/L-glutamate exchanger (CYSTGLUex)
   Lcystin [extracellular space] + glu-L [cytosol] => Lcystin [cytosol] + glu-L [extracellular space]
   Genes: SLC7A11 and SLC3A2

74. L-glutamate secretion via secretory vesicle (ATP driven) (GLUVESSEC), EC 3.6.3.21
   ATP C10H12N5O13P3 [cytosol] + glu-L [cytosol] + H2O [cytosol] => ADP C10H12N5O10P2 [cytosol] + glu-L [extracellular space] + H+ [cytosol] + Phosphate [cytosol]
   Genes: (SLC17A6) or (SLC17A8) or (SLC17A7)

75. Na+/Ca2+-K+ exchange (NCKt)
   Calcium [extracellular space] + Potassium [extracellular space] + 4 Sodium [cytosol] <=> Calcium [cytosol] + Potassium [cytosol] + 4 Sodium [extracellular space]
   Genes: (SLC24A4) or (SLC24A3) or (SLC24A1) or (SLC24A4) or (SLC24A2) or (SLC24A4)

76. CAATPS
   ATP C10H12N5O13P3 [cytosol] + 2 Calcium [cytosol] + H2O [cytosol] => ADP C10H12N5O10P2 [cytosol] + 2 Calcium [extracellular space] + H+ [extracellular space] + Phosphate [cytosol]
   Genes: (ATP2B3) or (ATP2B2) or (ATP2B1) or (ATP2B4)

77. Calcium / sodium antiporter (1:3), reversible (CAt7r)
   Calcium [cytosol] + 3 Sodium [extracellular space] <=> Calcium [extracellular space] + 3 Sodium [cytosol]
   Genes: (SLC8A3) or (SLC8A3) or (SLC8A3) or (SLC8A2) or (SLC8A3) or (SLC8A1) or (SLC8A3) or (SLC8A3)

78. Na+/Ca2+-NH4+ exchange (NCNt)
   Calcium [extracellular space] + 4 Sodium [cytosol] + Ammonium [extracellular space] <=> Calcium [cytosol] + 4 Sodium [extracellular space] + Ammonium [cytosol]
   Genes: (SLC24A1) or (SLC24A2)

79. SRTNt6(2)r
   2 Potassium [cytosol] + 2 Sodium [extracellular space] + Serotonin [extracellular space] <=> 2 Potassium [extracellular space] + 2 Sodium [cytosol] + Serotonin [cytosol]
   Genes: SLC6A4

80. Na+/K+ exchanging ATPase (NaKt), EC 3.6.3.9
   ATP C10H12N5O13P3 [cytosol] + H2O [cytosol] + 2 Potassium [extracellular space] + 3 Sodium [cytosol] => ADP C10H12N5O10P2 [cytosol] + H+ [cytosol] + 2 Potassium [cytosol] + 3 Sodium [extracellular space] + Phosphate [cytosol]
   Genes: (ATP1B1 and ATP1A3) or (ATP1A2 and ATP1B4) or (ATP1B3 and ATP1A1) or (ATP1B1 and ATP1A4) or (ATP1B2 and ATP1A3) or (ATP1B2 and ATP1A1) or (ATP1B2 and ATP1A2) or (ATP1B1 and ATP1A1) or (ATP1B4 and ATP1A1) or (ATP1A4 and ATP1B4) or (ATP1B1 and ATP1A2)

81. Serotonin uniport (SRTNtu)
   Serotonin [extracellular space] <=> Serotonin [cytosol]
   Genes: (SLC22A1) or (SLC22A2) or (SLC22A2)

82. D-alanine/glycine reversible exchange (ALADGLYexR)
   ala-D [extracellular space] + Glycine [cytosol] <=> ala-D [cytosol] + Glycine [extracellular space]
   Genes: (SLC7A10) and (SLC3A2)

83. L-alanine/glutamine reversible exchange (ALADGLNexR)
   ala-D [extracellular space] + gln-L [cytosol] <=> ala-D [cytosol] + gln-L [extracellular space]
   Genes: (SLC7A10) and (SLC3A2)

84. D-alanine transport via proton symport (DALAt2r)
   ala-D [extracellular space] + H+ [extracellular space] <=> ala-D [cytosol] + H+ [cytosol]
   Genes: SLC36A1

85. L-alanine/glutamine reversible exchange (ALAGLNexR)
   ala-L [extracellular space] + gln-L [cytosol] <=> ala-L [cytosol] + gln-L [extracellular space]
   Genes: (SLC3A2) and (SLC7A10)

86. L-alanine/glycine reversible exchange (ALAGLYexR)
   ala-L [extracellular space] + Glycine [cytosol] <=> ala-L [cytosol] + Glycine [extracellular space]
   Genes: (SLC7A10) and (SLC3A2)

87. L alanine reversible transport via proton symport (ALAt2r)
   ala-L [extracellular space] + H+ [extracellular space] <=> ala-L [cytosol] + H+ [cytosol]
   Genes: SLC36A1

88. Alanine transport (Na, H coupled) (ALAtN1)
   ala-L [extracellular space] + H+ [cytosol] + 2 Sodium [extracellular space] <=> ala-L [cytosol] + H+ [extracellular space] + 2 Sodium [cytosol]
   Genes: (SLC38A3) or (SLC38A5)

89. L-alanine/L-asparagine Na-dependent exchange (Asn-L in) (ASNALANaEx)
   ala-L [cytosol] + asn-L [extracellular space] + Sodium [extracellular space] => ala-L [extracellular space] + asn-L [cytosol] + Sodium [cytosol]
   Genes: SLC1A5

90. L-alanine/L-asparagine Na-dependent exchange (Ala-L in) (ALAASNNaEx)
   ala-L [extracellular space] + asn-L [cytosol] + Sodium [extracellular space] => ala-L [cytosol] + asn-L [extracellular space] + Sodium [cytosol]
   Genes: SLC1A5

91. L-alanine/L-cysteine Na-dependent exchange (Cys-L in) (CYSALANaEx)
   ala-L [cytosol] + cys-L [extracellular space] + Sodium [extracellular space] => ala-L [extracellular space] + cys-L [cytosol] + Sodium [cytosol]
   Genes: (SLC1A4) or (SLC1A5)

92. L-alanine/L-cysteine Na-dependent exchange (Ala-L in) (ALACYSNaEx)
   ala-L [extracellular space] + cys-L [cytosol] + Sodium [extracellular space] => ala-L [cytosol] + cys-L [extracellular space] + Sodium [cytosol]
   Genes: (SLC1A4) or (SLC1A5)

93. L-alanine/L-glutamine Na-dependent exchange (Gln-L in) (GLNALANaEx)
   ala-L [cytosol] + gln-L [extracellular space] + Sodium [extracellular space] => ala-L [extracellular space] + gln-L [cytosol] + Sodium [cytosol]
   Genes: SLC1A5

94. L-alanine/L-glutamine Na-dependent exchange (Ala-L in) (ALAGLNNaEx)
   ala-L [extracellular space] + gln-L [cytosol] + Sodium [extracellular space] => ala-L [cytosol] + gln-L [extracellular space] + Sodium [cytosol]
   Genes: SLC1A5

95. L-alanine/L-serine Na-dependent exchange (Ser-L in) (SERALANaEx)
   ala-L [cytosol] + Sodium [extracellular space] + ser-L [extracellular space] => ala-L [extracellular space] + Sodium [cytosol] + ser-L [cytosol]
   Genes: (SLC1A4) or (SLC1A5)

96. L-alanine/L-serine Na-dependent exchange (Ala-L in) (ALASERNaEx)
   ala-L [extracellular space] + Sodium [extracellular space] + ser-L [cytosol] => ala-L [cytosol] + Sodium [cytosol] + ser-L [extracellular space]
   Genes: (SLC1A4) or (SLC1A5)

97. L-alanine/L-threonine Na-dependent exchange (Thr-L in) (THRALANaEx)
   ala-L [cytosol] + Sodium [extracellular space] + thr-L [extracellular space] => ala-L [extracellular space] + Sodium [cytosol] + thr-L [cytosol]
   Genes: (SLC1A4) or (SLC1A5)

98. L-alanine/L-threonine Na-dependent exchange (Ala-L in) (ALATHRNaEx)
   ala-L [extracellular space] + Sodium [extracellular space] + thr-L [cytosol] => ala-L [cytosol] + Sodium [cytosol] + thr-L [extracellular space]
   Genes: (SLC1A4) or (SLC1A5)

99. L-threonine/L-asparagine Na-dependent exchange (Thr-L in) (THRASNNaEx)
   asn-L [cytosol] + Sodium [extracellular space] + thr-L [extracellular space] => asn-L [extracellular space] + Sodium [cytosol] + thr-L [cytosol]
   Genes: SLC1A5

100. L-cysteine/L-asparagine Na-dependent exchange (Asn-L in) (ASNCYSNaEx)
   asn-L [extracellular space] + cys-L [cytosol] + Sodium [extracellular space] => asn-L [cytosol] + cys-L [extracellular space] + Sodium [cytosol]
   Genes: SLC1A5

101. Asparagine transport (Na, H coupled) (ASNtN1)
   asn-L [extracellular space] + H+ [cytosol] + 2 Sodium [extracellular space] <=> asn-L [cytosol] + H+ [extracellular space] + 2 Sodium [cytosol]
   Genes: (SLC38A3) or (SLC38A5)

102. L-cysteine/L-asparagine Na-dependent exchange (Cys-L in) (CYSASNNaEx)
   asn-L [cytosol] + cys-L [extracellular space] + Sodium [extracellular space] => asn-L [extracellular space] + cys-L [cytosol] + Sodium [cytosol]
   Genes: SLC1A5

103. L-glutamine/L-asparagine Na-dependent exchange (Asn-L in) (ASNGLNNaEx)
   asn-L [extracellular space] + gln-L [cytosol] + Sodium [extracellular space] => asn-L [cytosol] + gln-L [extracellular space] + Sodium [cytosol]
   Genes: SLC1A5

104. L-glutamine/L-asparagine Na-dependent exchange (Gln-L in) (GLNASNNaEx)
   asn-L [cytosol] + gln-L [extracellular space] + Sodium [extracellular space] => asn-L [extracellular space] + gln-L [cytosol] + Sodium [cytosol]
   Genes: SLC1A5

105. L-serine/L-asparagine Na-dependent exchange (Asn-L in) (ASNSERNaEx)
   asn-L [extracellular space] + Sodium [extracellular space] + ser-L [cytosol] => asn-L [cytosol] + Sodium [cytosol] + ser-L [extracellular space]
   Genes: SLC1A5

106. L-serine/L-asparagine Na-dependent exchange (Ser-L in) (SERASNNaEx)
   asn-L [cytosol] + Sodium [extracellular space] + ser-L [extracellular space] => asn-L [extracellular space] + Sodium [cytosol] + ser-L [cytosol]
   Genes: SLC1A5

107. L-threonine/L-asparagine Na-dependent exchange (Asn-L in) (ASNTHRNaEx)
   asn-L [extracellular space] + Sodium [extracellular space] + thr-L [cytosol] => asn-L [cytosol] + Sodium [cytosol] + thr-L [extracellular space]
   Genes: SLC1A5

108. L-cysteine/L-threonine Na-dependent exchange (Thr-L in) (THRCYSNaEx)
   cys-L [cytosol] + Sodium [extracellular space] + thr-L [extracellular space] => cys-L [extracellular space] + Sodium [cytosol] + thr-L [cytosol]
   Genes: (SLC1A4) or (SLC1A5)

109. L-cysteine/L-glutamine Na-dependent exchange (Cys-L in) (CYSGLNNaEx)
   cys-L [extracellular space] + gln-L [cytosol] + Sodium [extracellular space] => cys-L [cytosol] + gln-L [extracellular space] + Sodium [cytosol]
   Genes: SLC1A5

110. L-cysteine/L-glutamine reversible exchanger (CYSGLUexR)
   cys-L [extracellular space] + gln-L [cytosol] <=> cys-L [cytosol] + gln-L [extracellular space]
   Genes: (SLC3A2) and (SLC7A10)

111. L-cysteine/glycine exchanger (CYSGLYex)
   cys-L [cytosol] + Glycine [extracellular space] => cys-L [extracellular space] + Glycine [cytosol]
   Genes: (SLC3A2) and (SLC7A8) or (SLC3A2) and (SLC7A8)

112. CYSGLYexR
   cys-L [cytosol] + Glycine [extracellular space] <=> cys-L [extracellular space] + Glycine [cytosol]
   Genes: (SLC7A10) and (SLC3A2)

113. L-serine/L-cysteine Na-dependent exchange (Cys-L in) (CYSSERNaEx)
   cys-L [extracellular space] + Sodium [extracellular space] + ser-L [cytosol] => cys-L [cytosol] + Sodium [cytosol] + ser-L [extracellular space]
   Genes: (SLC1A4) or (SLC1A5)

114. L-cysteine transport via diffusion (extracellular to cytosol) (CYStec)
   cys-L [extracellular space] <=> cys-L [cytosol]
   Genes: SLC43A2

115. L-cysteine/L-glutamine Na-dependent exchange (Gln-L in) (GLNCYSNaEx)
   cys-L [cytosol] + gln-L [extracellular space] + Sodium [extracellular space] => cys-L [extracellular space] + gln-L [cytosol] + Sodium [cytosol]
   Genes: SLC1A5

116. L-cysteine/L-threonine Na-dependent exchange (Cys-L in) (CYSTHRNaEx)
   cys-L [extracellular space] + Sodium [extracellular space] + thr-L [cytosol] => cys-L [cytosol] + Sodium [cytosol] + thr-L [extracellular space]
   Genes: (SLC1A4) or (SLC1A5)

117. L-serine/L-cysteine Na-dependent exchange (Ser-L in) (SERCYSNaEx)
   cys-L [cytosol] + Sodium [extracellular space] + ser-L [extracellular space] => cys-L [extracellular space] + Sodium [cytosol] + ser-L [cytosol]
   Genes: (SLC1A4) or (SLC1A5)

118. L-cysteine reversible transport via sodium symport (CYSt4)
   cys-L [extracellular space] + Sodium [extracellular space] => cys-L [cytosol] + Sodium [cytosol]
   Genes: SLC6A14

119. L-cystine/glycine exchanger (cystine in) (CYSTSERex)
   Lcystin [extracellular space] + ser-L [cytosol] => Lcystin [cytosol] + ser-L [extracellular space]
   Genes: SLC3A1 and SLC7A9

120. L-serine/L-glutamine Na-dependent exchange (Ser-L in) (SERGLNNaEx)
   gln-L [cytosol] + Sodium [extracellular space] + ser-L [extracellular space] => gln-L [extracellular space] + Sodium [cytosol] + ser-L [cytosol]
   Genes: SLC1A5

121. L-serine/L-glutamine Na-dependent exchange (Gln-L in) (GLNSERNaEx)
   gln-L [extracellular space] + Sodium [extracellular space] + ser-L [cytosol] => gln-L [cytosol] + Sodium [cytosol] + ser-L [extracellular space]
   Genes: SLC1A5

122. Glutamine transport (Na, H coupled) (GLNtN1)
   gln-L [extracellular space] + H+ [cytosol] + 2 Sodium [extracellular space] <=> gln-L [cytosol] + H+ [extracellular space] + 2 Sodium [cytosol]
   Genes: (SLC38A3) or (SLC38A5)

123. D-Serine/Glutamine reversible exchange (SERDGLNexR)
   gln-L [cytosol] + ser-D [extracellular space] <=> gln-L [extracellular space] + ser-D [cytosol]
   Genes: (SLC7A10) and (SLC3A2)

124. L-threonine/L-glutamine Na-dependent exchange (Gln-L in) (GLNTHRNaEx)
   gln-L [extracellular space] + Sodium [extracellular space] + thr-L [cytosol] => gln-L [cytosol] + Sodium [cytosol] + thr-L [extracellular space]
   Genes: SLC1A5

125. L-Serine/Glutamine reversible exchange (SERGLNexR)
   gln-L [cytosol] + ser-L [extracellular space] <=> gln-L [extracellular space] + ser-L [cytosol]
   Genes: (SLC7A10) and (SLC3A2)

126. L-glutamine reversible transport via sodium symport (GLNt4)
   gln-L [extracellular space] + Sodium [extracellular space] => gln-L [cytosol] + Sodium [cytosol]
   Genes: (SLC38A1) or (SLC6A14) or (SLC38A2) or (SLC38A4)

127. L-threonine/L-glutamine Na-dependent exchange (Thr-L in) (THRGLNNaEx)
   gln-L [cytosol] + Sodium [extracellular space] + thr-L [extracellular space] => gln-L [extracellular space] + Sodium [cytosol] + thr-L [cytosol]
   Genes: SLC1A5

128. L-threonine/glycine reversible exchange (THRGLNexR)
   gln-L [cytosol] + thr-L [extracellular space] <=> gln-L [extracellular space] + thr-L [cytosol]
   Genes: (SLC7A10) and (SLC3A2)

129. L-serine/L-threonine Na-dependent exchange (Ser-L in) (SERTHRNaEx)
   Sodium [extracellular space] + ser-L [extracellular space] + thr-L [cytosol] => Sodium [cytosol] + ser-L [cytosol] + thr-L [extracellular space]
   Genes: (SLC1A4) or (SLC1A5)

130. L-Serine/Glycine reversible exchange (SERGLYexR)
   Glycine [cytosol] + ser-L [extracellular space] <=> Glycine [extracellular space] + ser-L [cytosol]
   Genes: (SLC7A10) and (SLC3A2)

131. Glycine reversible transport via proton symport (GLYt2r)
   Glycine [extracellular space] + H+ [extracellular space] <=> Glycine [cytosol] + H+ [cytosol]
   Genes: SLC36A1

132. Glycine secretion via secretory vesicle (ATP driven) (GLYVESSEC)
   ATP C10H12N5O13P3 [cytosol] + 3 Glycine [cytosol] + H2O [cytosol] => ADP C10H12N5O10P2 [cytosol] + 3 Glycine [extracellular space] + H+ [cytosol] + Phosphate [cytosol]
   Genes: SLC32A1

133. Glycine transport via sodium symport (GLYt4)
   Glycine [extracellular space] + Sodium [extracellular space] => Glycine [cytosol] + Sodium [cytosol]
   Genes: (SLC38A1) or (SLC6A14) or (SLC38A2) or (SLC38A4)

134. D-Serine/Glycine reversible exchange (SERDGLYexR)
   Glycine [cytosol] + ser-D [extracellular space] <=> Glycine [extracellular space] + ser-D [cytosol]
   Genes: (SLC7A10) and (SLC3A2)

135. L-threonine/glycine reversible exchange (THRGLYexR)
   Glycine [cytosol] + thr-L [extracellular space] <=> Glycine [extracellular space] + thr-L [cytosol]
   Genes: (SLC7A10) and (SLC3A2)

136. Serine transport (Na, H coupled) (SERtN1)
   H+ [cytosol] + 2 Sodium [extracellular space] + ser-L [extracellular space] <=> H+ [extracellular space] + 2 Sodium [cytosol] + ser-L [cytosol]
   Genes: SLC38A5

137. L-serine/L-threonine Na-dependent exchange (Thr-L in) (THRSERNaEx)
   Sodium [extracellular space] + ser-L [cytosol] + thr-L [extracellular space] => Sodium [cytosol] + ser-L [extracellular space] + thr-L [cytosol]
   Genes: (SLC1A4) or (SLC1A5)

138. Serine/Lysine Na-dependent exchange (Ser in) (SERLYSNaex)
   lys-L [cytosol] + Sodium [extracellular space] + ser-L [extracellular space] => lys-L [extracellular space] + Sodium [cytosol] + ser-L [cytosol]
   Genes: SLC7A7 and SLC3A1

139. L-lysine transport in via sodium symport (LYSt4)
   lys-L [extracellular space] + Sodium [extracellular space] => lys-L [cytosol] + Sodium [cytosol]
   Genes: (SLC6A14) or (SLC22A5)

140. Arginine/Lysine exchanger (Arg in) (ARGLYSex)
   arg-L [extracellular space] + lys-L [cytosol] => arg-L [cytosol] + lys-L [extracellular space]
   Genes: SLC7A6 and SLC3A2

141. LYStiDF
   lys-L [extracellular space] => lys-L [cytosol]
   Genes: (SLC7A3) or (SLC38A4) or (SLC7A2) or (SLC7A1)

142. L-serine via sodium symport (SERt4)
   Sodium [extracellular space] + ser-L [extracellular space] => Sodium [cytosol] + ser-L [cytosol]
   Genes: (SLC38A1) or (SLC6A14) or (SLC38A2) or (SLC38A4)

143. L-threonine  via sodium symport (THRt4)
   Sodium [extracellular space] + thr-L [extracellular space] => Sodium [cytosol] + thr-L [cytosol]
   Genes: (SLC6A14) or (SLC38A1) or (SLC38A2)

144. L-asparagine transport in via sodium symport (ASNt4)
   asn-L [extracellular space] + Sodium [extracellular space] => asn-L [cytosol] + Sodium [cytosol]
   Genes: (SLC38A1) or (SLC6A14) or (SLC38A2) or (SLC38A4)

145. Alanine-Sodium symporter (ALAt4)
   ala-L [extracellular space] + Sodium [extracellular space] => ala-L [cytosol] + Sodium [cytosol]
   Genes: (SLC7A2) or (SLC38A1) or (SLC6A14) or (SLC38A2) or (SLC7A3) or (SLC38A4) or (SLC7A1)

146. Thiamine monophosphate transport in via anion antiport (THMMPt4)
   Hydroxide ion HO [extracellular space] + Thiamin monophosphate [cytosol] => Hydroxide ion HO [cytosol] + Thiamin monophosphate [extracellular space]
   Genes: (SLC19A1) or (SLC19A1)